A KEGG organism pathway
Organism: Listeria ivanovii subsp. ivanovii PAM 55 (Prokaryotes > Bacteria > Bacilli > Listeria)
The steps and any description are KEGG's general ones. This genome's genes are matched to them by orthology.

## Reaction sequence 1
(1) Uroporphyrinogen III => Precorrin 2. 2 S-Adenosyl-L-methionine + Uroporphyrinogen III <=> 2 S-Adenosyl-L-homocysteine + Precorrin 2 (R03194, EC 2.1.1.107). Catalysed by uroporphyrinogen III methyltransferase / synthase: LIV_1132.
(2) Precorrin 2 => Sirohydrochlorin. Precorrin 2 + NAD+ <=> Sirohydrochlorin + NADH + H+ (R03947, EC 1.3.1.76). Catalysed by precorrin-2 dehydrogenase: LIV_1071.
(3) Sirohydrochlorin => Cobalt-sirohydrochlorin. Sirohydrochlorin + Cobalt ion <=> Cobalt-sirohydrochlorin + 2 H+ (R05807, EC 4.99.1.3). Catalysed by sirohydrochlorin cobaltochelatase: cbiK (LIV_1133).
(4) Cobalt-sirohydrochlorin => Cobalt-factor III. Cobalt-sirohydrochlorin + S-Adenosyl-L-methionine <=> Cobalt-factor III + S-Adenosyl-L-homocysteine (R05808, EC 2.1.1.151). Catalysed by precorrin-2/cobalt-factor-2 C20-methyltransferase: cbiL (LIV_1134).
(5) Cobalt-factor III => Cobalt-precorrin 4. S-Adenosyl-L-methionine + Cobalt-factor III + Reduced acceptor <=> S-Adenosyl-L-homocysteine + Cobalt-precorrin 4 + Acceptor (R11580, EC 2.1.1.272). Catalysed by precorrin-3B C17-methyltransferase / cobalt-factor III methyltransferase: cbiH (LIV_1130).
(6) Cobalt-precorrin 4 => Cobalt-precorrin 5A. Cobalt-precorrin 4 + S-Adenosyl-L-methionine <=> Cobalt-precorrin 5A + S-Adenosyl-L-homocysteine (R05810, EC 2.1.1.271). Catalysed by precorrin-4/cobalt-precorrin-4 C11-methyltransferase: cbiF (LIV_1128).
(7) Cobalt-precorrin 5A => Cobalt-precorrin 5B. Cobalt-precorrin 5A + H2O <=> Cobalt-precorrin 5B + Acetaldehyde (R07772, EC 3.7.1.12). Catalysed by cobalt-precorrin 5A hydrolase: cbiG (LIV_1129).
(8) Cobalt-precorrin 5B => Cobalt-precorrin 6. Cobalt-precorrin 5B + S-Adenosyl-L-methionine <=> Cobalt-precorrin 6 + S-Adenosyl-L-homocysteine (R07773, EC 2.1.1.195). Catalysed by cobalt-precorrin-5B (C1)-methyltransferase: cbiD (LIV_1125).
(9) Cobalt-precorrin 6 => Cobalt-dihydro-precorrin 6. Cobalt-precorrin 6 + NADH + H+ <=> Cobalt-dihydro-precorrin 6 + NAD+ (R05812, EC 1.3.1.106). Catalysed by precorrin-6A/cobalt-precorrin-6A reductase: LIV_1131.
(10) Cobalt-dihydro-precorrin 6 => Cobalt-precorrin 7. Cobalt-dihydro-precorrin 6 + S-Adenosyl-L-methionine <=> Cobalt-precorrin 7 + S-Adenosyl-L-homocysteine + CO2 (R07774, EC 2.1.1.196). Catalysed by cobalt-precorrin-6B (C15)-methyltransferase: LIV_1127.
(11) Cobalt-precorrin 7 => Cobalt-precorrin 8. Cobalt-precorrin 7 + S-Adenosyl-L-methionine <=> Cobalt-precorrin 8 + S-Adenosyl-L-homocysteine (R07775, EC 2.1.1.289). Catalysed by cobalt-precorrin-7 (C5)-methyltransferase: cbiE (LIV_1126).
(12) Cobalt-precorrin 8 <=> Cobyrinate (R05814, EC 5.4.99.60). Catalysed by precorrin-8X/cobalt-precorrin-8 methylmutase: LIV_1124.
(13) Cobyrinate => Cob(II)yrinate a,c diamide. Cobyrinate + 2 L-Glutamine + 2 ATP + 2 H2O <=> Cob(II)yrinate a,c diamide + 2 L-Glutamate + 2 ADP + 2 Orthophosphate (R05815, EC 6.3.5.11). Catalysed by cobyrinic acid a,c-diamide synthase: cbiA (LIV_1122).

## Reaction sequence 2
(1) Chorismate <=> Isochorismate (R01717, EC 5.4.4.2). Catalysed by menaquinone-specific isochorismate synthase: menF (LIV_1651).
(2) Isochorismate => 2-Succinyl-5-enolpyruvyl-6-hydroxy-3-cyclohexene-1-carboxylate. Isochorismate + 2-Oxoglutarate <=> 2-Succinyl-5-enolpyruvyl-6-hydroxy-3-cyclohexene-1-carboxylate + CO2 (R08165, EC 2.2.1.9). Catalysed by 2-succinyl-5-enolpyruvyl-6-hydroxy-3-cyclohexene-1-carboxylate synthase: menD (LIV_1650).
(3) 2-Succinyl-5-enolpyruvyl-6-hydroxy-3-cyclohexene-1-carboxylate => (1R,6R)-6-Hydroxy-2-succinylcyclohexa-2,4-diene-1-carboxylate. 2-Succinyl-5-enolpyruvyl-6-hydroxy-3-cyclohexene-1-carboxylate <=> (1R,6R)-6-Hydroxy-2-succinylcyclohexa-2,4-diene-1-carboxylate + Pyruvate (R08166, EC 4.2.99.20). Catalysed by 2-succinyl-6-hydroxy-2,4-cyclohexadiene-1-carboxylate synthase: LIV_1649.
(4) (1R,6R)-6-Hydroxy-2-succinylcyclohexa-2,4-diene-1-carboxylate => 2-Succinylbenzoate. 2-Succinylbenzoate + H2O <=> (1R,6R)-6-Hydroxy-2-succinylcyclohexa-2,4-diene-1-carboxylate (R04031, EC 4.2.1.113). Catalysed by o-succinylbenzoate synthase: LIV_2430.
(5) 2-Succinylbenzoate => 2-Succinylbenzoyl-CoA. ATP + 2-Succinylbenzoate + CoA <=> AMP + Diphosphate + 2-Succinylbenzoyl-CoA (R04030, EC 6.2.1.26). Catalysed by o-succinylbenzoate---CoA ligase: menE (LIV_1647).
(6) 2-Succinylbenzoyl-CoA => 1,4-Dihydroxy-2-naphthoyl-CoA. 2-Succinylbenzoyl-CoA <=> 1,4-Dihydroxy-2-naphthoyl-CoA + H2O (R07263, EC 4.1.3.36). Catalysed by naphthoate synthase: menB (LIV_1648).
(7) 1,4-Dihydroxy-2-naphthoyl-CoA => 1,4-Dihydroxy-2-naphthoate. 1,4-Dihydroxy-2-naphthoyl-CoA + H2O <=> 1,4-Dihydroxy-2-naphthoate + CoA (R07262, EC 3.1.2.28). Catalysed by 1,4-dihydroxy-2-naphthoyl-CoA hydrolase: LIV_2295.
(8) 1,4-Dihydroxy-2-naphthoate + all-trans-Polyprenyl diphosphate => Demethylmenaquinol. all-trans-Polyprenyl diphosphate + 1,4-Dihydroxy-2-naphthoate <=> Demethylmenaquinol + Diphosphate + CO2 (R10757, EC 2.5.1.74). Catalysed by 1,4-dihydroxy-2-naphthoate polyprenyltransferase: LIV_1652.
(9) Demethylmenaquinol => Menaquinol. Demethylmenaquinol + S-Adenosyl-L-methionine <=> Menaquinol + S-Adenosyl-L-homocysteine (R09736, EC 2.1.1.163). Catalysed by demethylmenaquinone methyltransferase / 2-methoxy-6-polyprenyl-1,4-benzoquinol methylase: menH (LIV_1911).

## Reaction sequence 3
(1) L-Glutamyl-tRNA(Glu) => (S)-4-Amino-5-oxopentanoate. L-Glutamyl-tRNA(Glu) + NADPH + H+ <=> (S)-4-Amino-5-oxopentanoate + tRNA(Glu) + NADP+ (R04109, EC 1.2.1.70). Catalysed by glutamyl-tRNA reductase: hemA (LIV_1513).
(2) (S)-4-Amino-5-oxopentanoate => 5-Aminolevulinate. 5-Aminolevulinate <=> (S)-4-Amino-5-oxopentanoate (R02272, EC 5.4.3.8). Catalysed by glutamate-1-semialdehyde 2,1-aminomutase: hemL (LIV_1509), gsaB (LIV_1660).
(3) 5-Aminolevulinate => Porphobilinogen. 2 5-Aminolevulinate <=> Porphobilinogen + 2 H2O (R00036, EC 4.2.1.24). Catalysed by porphobilinogen synthase: hemB (LIV_1510).
(4) Porphobilinogen => Hydroxymethylbilane. 4 Porphobilinogen + H2O <=> Hydroxymethylbilane + 4 Ammonia (R00084, EC 2.5.1.61). Catalysed by hydroxymethylbilane synthase: hemC (LIV_1512).
(5) Hydroxymethylbilane => Uroporphyrinogen III. Hydroxymethylbilane <=> Uroporphyrinogen III + H2O (R03165, EC 4.2.1.75). Catalysed by uroporphyrinogen-III synthase: LIV_1511; uroporphyrinogen III methyltransferase / synthase: LIV_1132.
(6) Uroporphyrinogen III => Coproporphyrinogen III. Uroporphyrinogen III <=> Coproporphyrinogen III + 4 CO2 (R03197, EC 4.1.1.37). Catalysed by uroporphyrinogen decarboxylase: hemE (LIV_2199).
(7) Coproporphyrinogen III => Coproporphyrin III. Coproporphyrinogen III + 3 Oxygen <=> Coproporphyrin III + 3 Hydrogen peroxide (R04178, EC 1.3.3.15). Catalysed by protoporphyrinogen/coproporphyrinogen III oxidase: LIV_0826.
(8) Coproporphyrin III => Fe-coproporphyrin III. Fe-coproporphyrin III + 2 H+ <=> Coproporphyrin III + Fe2+ (R11329, EC 4.99.1.9). Catalysed by protoporphyrin/coproporphyrin ferrochelatase: hemH (LIV_2198).
(9) Fe-coproporphyrin III => Heme. Fe-coproporphyrin III + 2 Hydrogen peroxide <=> Heme + 2 CO2 + 4 H2O (R11522, EC 1.3.98.5). Catalysed by hydrogen peroxide-dependent heme synthase: LIV_2104.

## Reaction sequence 4 (genes listed for only part of it)
(1) GTP => Formamidopyrimidine nucleoside triphosphate. GTP + H2O <=> Formamidopyrimidine nucleoside triphosphate (R00428, EC 3.5.4.16). Catalysed by GTP cyclohydrolase IA: LIV_1913.
(2) Formamidopyrimidine nucleoside triphosphate => 2,5-Diaminopyrimidine nucleoside triphosphate. Formamidopyrimidine nucleoside triphosphate + H2O <=> 2,5-Diaminopyrimidine nucleoside triphosphate + Formate (R05046, EC 3.5.4.16). Catalysed by GTP cyclohydrolase IA: LIV_1913.
(3) 2,5-Diaminopyrimidine nucleoside triphosphate <=> 2,5-Diamino-6-(5'-triphosphoryl-3',4'-trihydroxy-2'-oxopentyl)-amino-4-oxopyrimidine (R05048, EC 3.5.4.16). Catalysed by GTP cyclohydrolase IA: LIV_1913.
(4) 2,5-Diamino-6-(5'-triphosphoryl-3',4'-trihydroxy-2'-oxopentyl)-amino-4-oxopyrimidine => 7,8-Dihydroneopterin 3'-triphosphate. 7,8-Dihydroneopterin 3'-triphosphate + H2O <=> 2,5-Diamino-6-(5'-triphosphoryl-3',4'-trihydroxy-2'-oxopentyl)-amino-4-oxopyrimidine (R04639, EC 3.5.4.16). Catalysed by GTP cyclohydrolase IA: LIV_1913.
(5) 7,8-Dihydroneopterin 3'-triphosphate => Dihydroneopterin phosphate. 7,8-Dihydroneopterin 3'-triphosphate + H2O <=> Dihydroneopterin phosphate + Diphosphate (R04638, EC 3.6.1.67). Catalysed by dihydroneopterin triphosphate diphosphatase: LIV_2646.
(6) Dihydroneopterin phosphate => 7,8-Dihydroneopterin. Reaction R04621. No gene is listed for this step.
(7) 7,8-Dihydroneopterin => 6-(Hydroxymethyl)-7,8-dihydropterin. 7,8-Dihydroneopterin <=> Glycolaldehyde + 6-(Hydroxymethyl)-7,8-dihydropterin (R03504, EC 4.1.2.25). Catalysed by 7,8-dihydroneopterin aldolase/epimerase/oxygenase: folA (LIV_0195).
(8) 6-(Hydroxymethyl)-7,8-dihydropterin => 6-Hydroxymethyl-7,8-dihydropterin diphosphate. ATP + 6-(Hydroxymethyl)-7,8-dihydropterin <=> AMP + 6-Hydroxymethyl-7,8-dihydropterin diphosphate (R03503, EC 2.7.6.3). Catalysed by 2-amino-4-hydroxy-6-hydroxymethyldihydropteridine diphosphokinase: folK (LIV_0196).
(9) From the product of step 7: 6-(Hydroxymethyl)-7,8-dihydropterin => Dihydropteroate. 6-(Hydroxymethyl)-7,8-dihydropterin + 4-Aminobenzoate <=> Dihydropteroate + H2O (R03066, EC 2.5.1.15). Catalysed by dihydropteroate synthase: sul (LIV_0194).
(10) From the product of step 8: 6-Hydroxymethyl-7,8-dihydropterin diphosphate => Dihydropteroate. 6-Hydroxymethyl-7,8-dihydropterin diphosphate + 4-Aminobenzoate <=> Diphosphate + Dihydropteroate (R03067, EC 2.5.1.15). Catalysed by dihydropteroate synthase: sul.
(11) Dihydropteroate => Dihydrofolate. ATP + Dihydropteroate + L-Glutamate <=> ADP + Orthophosphate + Dihydrofolate (R02237, EC 6.3.2.12, 6.3.2.17). Catalysed by dihydrofolate synthase / folylpolyglutamate synthase: folC (LIV_1507).
(12) Dihydrofolate <=> Tetrahydrofolate. Tetrahydrofolate + NAD+ <=> Dihydrofolate + NADH + H+ (R00936, EC 1.5.1.3). Catalysed by dihydrofolate reductase: LIV_1851. Alternatively: Tetrahydrofolate + NADP+ <=> Dihydrofolate + NADPH + H+ (R00939, EC 1.5.1.3). Catalysed by dihydrofolate reductase: LIV_1851.

## Reaction sequence 5
(1) UMP <=> UDP. ATP + UMP <=> ADP + UDP (R00158, EC 2.7.4.22). Catalysed by uridylate kinase: smbA (LIV_1264).
(2) UDP <=> UTP. ATP + UDP <=> ADP + UTP (R00156, EC 2.7.4.6). Catalysed by nucleoside-diphosphate kinase: ndk (LIV_1909).
(3) UTP => CTP. ATP + UTP + Ammonia <=> ADP + Orthophosphate + CTP (R00571, EC 6.3.4.2). Catalysed by CTP synthase: pyrG (LIV_2472). Alternatively: ATP + UTP + L-Glutamine + H2O <=> ADP + Orthophosphate + CTP + L-Glutamate (R00573, EC 6.3.4.2). Catalysed by CTP synthase: pyrG.
(4) CTP <=> CDP. ATP + CDP <=> ADP + CTP (R00570, EC 2.7.4.6). Catalysed by nucleoside-diphosphate kinase: ndk.

## Reaction sequence 6
(1) L-Aspartate => Iminoaspartate. L-Aspartate + Oxygen <=> Iminoaspartate + Hydrogen peroxide (R00481, EC 1.4.3.16). Catalysed by L-aspartate oxidase: nadB (LIV_2004).
(2) Iminoaspartate => Quinolinate. Quinolinate + 2 H2O + Orthophosphate <=> Iminoaspartate + Glycerone phosphate (R04292, EC 2.5.1.72). Catalysed by quinolinate synthase: nadA (LIV_2006).
(3) Quinolinate => Nicotinate D-ribonucleotide. Nicotinate D-ribonucleotide + Diphosphate + CO2 <=> Quinolinate + 5-Phospho-alpha-D-ribose 1-diphosphate (R03348, EC 2.4.2.19). Catalysed by nicotinate-nucleotide pyrophosphorylase (carboxylating): nadC (LIV_2005).
(4) Nicotinate D-ribonucleotide => Deamino-NAD+. ATP + Nicotinate D-ribonucleotide <=> Diphosphate + Deamino-NAD+ (R03005, EC 2.7.7.18). Catalysed by nicotinate-nucleotide adenylyltransferase: LIV_1444.
(5) Deamino-NAD+ => NAD+. ATP + Deamino-NAD+ + Ammonia <=> AMP + Diphosphate + NAD+ (R00189, EC 6.3.1.5). Catalysed by NAD+ synthase: LIV_1034.

## Reaction sequence 7
(1) L-Valine <=> 3-Methyl-2-oxobutanoic acid. L-Valine + 2-Oxoglutarate <=> 3-Methyl-2-oxobutanoic acid + L-Glutamate (R01214, EC 2.6.1.42). Catalysed by branched-chain amino acid aminotransferase: LIV_0925.
(2) 3-Methyl-2-oxobutanoic acid => 2-Dehydropantoate. 5,10-Methylenetetrahydrofolate + 3-Methyl-2-oxobutanoic acid + H2O <=> Tetrahydrofolate + 2-Dehydropantoate (R01226, EC 2.1.2.11). Catalysed by 3-methyl-2-oxobutanoate hydroxymethyltransferase: panB (LIV_1882).
(3) 2-Dehydropantoate => (R)-Pantoate. (R)-Pantoate + NADP+ <=> 2-Dehydropantoate + NADPH + H+ (R02472, EC 1.1.1.169). Catalysed by 2-dehydropantoate 2-reductase: LIV_2025.
(4) New starting compound: L-Aspartate => beta-Alanine. L-Aspartate <=> beta-Alanine + CO2 (R00489, EC 4.1.1.11). Catalysed by aspartate 1-decarboxylase: panD (LIV_1880).
(5) (R)-Pantoate + beta-Alanine => Pantothenate. ATP + (R)-Pantoate + beta-Alanine <=> AMP + Diphosphate + Pantothenate (R02473, EC 6.3.2.1). Catalysed by pantoate--beta-alanine ligase: panC (LIV_1881).

## Reaction sequence 8
(1) Pantothenate => D-4'-Phosphopantothenate. ATP + Pantothenate <=> ADP + D-4'-Phosphopantothenate (R03018, EC 2.7.1.33). Catalysed by type I pantothenate kinase: LIV_0864; type III pantothenate kinase: LIV_0191.
(2) D-4'-Phosphopantothenate => (R)-4'-Phosphopantothenoyl-L-cysteine. CTP + D-4'-Phosphopantothenate + L-Cysteine <=> CMP + Diphosphate + (R)-4'-Phosphopantothenoyl-L-cysteine (R04231, EC 6.3.2.5). Catalysed by phosphopantothenoylcysteine decarboxylase / phosphopantothenate---cysteine ligase: LIV_1801.
(3) (R)-4'-Phosphopantothenoyl-L-cysteine => Pantetheine 4'-phosphate. (R)-4'-Phosphopantothenoyl-L-cysteine <=> Pantetheine 4'-phosphate + CO2 (R03269, EC 4.1.1.36). Catalysed by phosphopantothenoylcysteine decarboxylase / phosphopantothenate---cysteine ligase: LIV_1801.
(4) Pantetheine 4'-phosphate => Dephospho-CoA. ATP + Pantetheine 4'-phosphate <=> Diphosphate + Dephospho-CoA (R03035, EC 2.7.7.3). Catalysed by pantetheine-phosphate adenylyltransferase: LIV_2031.
(5) Dephospho-CoA => CoA. ATP + Dephospho-CoA <=> ADP + CoA (R00130, EC 2.7.1.24). Catalysed by dephospho-CoA kinase: LIV_1519.

## Reaction sequence 9
(1) GTP => (8S)-3',8-Cyclo-7,8-dihydroguanosine 5'-triphosphate. GTP + S-Adenosyl-L-methionine + Reduced acceptor <=> (8S)-3',8-Cyclo-7,8-dihydroguanosine 5'-triphosphate + 5'-Deoxyadenosine + L-Methionine + Acceptor (R09394, EC 4.1.99.22). Catalysed by GTP 3',8-cyclase: LIV_0992.
(2) (8S)-3',8-Cyclo-7,8-dihydroguanosine 5'-triphosphate => Precursor Z. (8S)-3',8-Cyclo-7,8-dihydroguanosine 5'-triphosphate + H2O <=> Precursor Z + Diphosphate (R11372, EC 4.6.1.17). Catalysed by cyclic pyranopterin monophosphate synthase: LIV_0991.
(3) Precursor Z => Molybdopterin. Precursor Z + 2 Thiocarboxy-[sulfur-carrier protein] <=> Molybdopterin + 2 Sulfur-carrier protein (R09395, EC 2.8.1.12). Catalysed by molybdopterin synthase catalytic subunit: LIV_0989.
(4) Molybdopterin => Adenylated molybdopterin. ATP + Molybdopterin <=> Diphosphate + Adenylated molybdopterin (R09726, EC 2.7.7.75). Catalysed by molybdopterin adenylyltransferase: LIV_0993.
(5) Adenylated molybdopterin => Molybdoenzyme molybdenum cofactor. Adenylated molybdopterin + Molybdate <=> Molybdoenzyme molybdenum cofactor + AMP + H2O (R09735, EC 2.10.1.1). Catalysed by molybdopterin molybdotransferase: LIV_0987.

## Reaction sequence 10
(1) IMP => N6-(1,2-Dicarboxyethyl)-AMP. GTP + IMP + L-Aspartate <=> GDP + Orthophosphate + N6-(1,2-Dicarboxyethyl)-AMP (R01135, EC 6.3.4.4). Catalysed by adenylosuccinate synthase: purA (LIV_0053).
(2) N6-(1,2-Dicarboxyethyl)-AMP => AMP. N6-(1,2-Dicarboxyethyl)-AMP <=> Fumarate + AMP (R01083, EC 4.3.2.2). Catalysed by adenylosuccinate lyase: purB (LIV_1750).
(3) AMP => ADP. ATP + AMP <=> 2 ADP (R00127, EC 2.7.4.3). Catalysed by adenylate kinase: adk (LIV_2522).
(4) ADP => ATP. ATP + NDP <=> ADP + Nucleoside triphosphate (R00331, EC 2.7.4.6). Catalysed by nucleoside-diphosphate kinase: ndk.

## Reaction sequence 11
(1) Tetrahydrofolate => 5,10-Methylenetetrahydrofolate. 5,10-Methylenetetrahydrofolate + Glycine + H2O <=> Tetrahydrofolate + L-Serine (R00945, EC 2.1.2.1). Catalysed by glycine hydroxymethyltransferase: glyA (LIV_2449).
(2) 5,10-Methylenetetrahydrofolate <=> 5,10-Methenyltetrahydrofolate. 5,10-Methylenetetrahydrofolate + NADP+ <=> 5,10-Methenyltetrahydrofolate + NADPH (R01220, EC 1.5.1.5). Catalysed by methylenetetrahydrofolate dehydrogenase (NADP+) / methenyltetrahydrofolate cyclohydrolase: folD (LIV_1311).
(3) 5,10-Methenyltetrahydrofolate <=> 10-Formyltetrahydrofolate. 5,10-Methenyltetrahydrofolate + H2O <=> 10-Formyltetrahydrofolate + H+ (R01655, EC 3.5.4.9). Catalysed by methylenetetrahydrofolate dehydrogenase (NADP+) / methenyltetrahydrofolate cyclohydrolase: folD.
(4) 10-Formyltetrahydrofolate => Tetrahydrofolate. Tetrahydrofolate + Formate + ATP <=> ADP + Orthophosphate + 10-Formyltetrahydrofolate (R00943, EC 6.3.4.3). Catalysed by formate--tetrahydrofolate ligase: LIV_1854.

## Reaction sequence 12
(1) L-Glutamate => L-Glutamyl-tRNA(Glu). tRNA(Glu) + L-Glutamate + ATP <=> L-Glutamyl-tRNA(Glu) + Diphosphate + AMP (R05578, EC 6.1.1.24). Catalysed by nondiscriminating glutamyl-tRNA synthetase: gltX (LIV_0206).
(2) L-Glutamyl-tRNA(Glu) => (S)-4-Amino-5-oxopentanoate. Reaction R04109 (hemA), as in step 1 of reaction sequence 3.
(3) (S)-4-Amino-5-oxopentanoate => 5-Aminolevulinate. Reaction R02272 (hemL, gsaB), as in step 2 of reaction sequence 3.
(4) 5-Aminolevulinate => Porphobilinogen. Reaction R00036 (hemB), as in step 3 of reaction sequence 3.
(5) Porphobilinogen => Hydroxymethylbilane. Reaction R00084 (hemC), as in step 4 of reaction sequence 3.
(6) Hydroxymethylbilane => Uroporphyrinogen III. Reaction R03165 (LIV_1511, LIV_1132), as in step 5 of reaction sequence 3.
(7) Uroporphyrinogen III => Coproporphyrinogen III. Reaction R03197 (hemE), as in step 6 of reaction sequence 3.
(8) Coproporphyrinogen III => Protoporphyrinogen IX. Coproporphyrinogen III + 2 S-Adenosyl-L-methionine <=> Protoporphyrinogen IX + 2 CO2 + 2 L-Methionine + 2 5'-Deoxyadenosine (R06895, EC 1.3.98.3). Catalysed by oxygen-independent coproporphyrinogen III oxidase: hemN (LIV_1433).
(9) Protoporphyrinogen IX => Protoporphyrin. Protoporphyrinogen IX + 3 Oxygen <=> Protoporphyrin + 3 Hydrogen peroxide (R03222, EC 1.3.3.4). Catalysed by protoporphyrinogen/coproporphyrinogen III oxidase: LIV_0826.
(10) Protoporphyrin => Heme. Protoporphyrin + Fe2+ <=> Heme + 2 H+ (R00310, EC 4.98.1.1). Catalysed by protoporphyrin/coproporphyrin ferrochelatase: hemH.

## Reaction sequence 13 (genes listed for only part of it)
(1) Cob(II)yrinate a,c diamide => Adenosyl cobyrinate a,c diamide. 2 ATP + 2 Cob(II)yrinate a,c diamide + [Reduced NADPH---hemoprotein reductase] <=> 2 Triphosphate + 2 Adenosyl cobyrinate a,c diamide + [Oxidized NADPH---hemoprotein reductase] (R12184, EC 2.5.1.17). Catalysed by cob(I)alamin adenosyltransferase: LIV_1140.
(2) Adenosyl cobyrinate a,c diamide => Adenosyl cobyrinate hexaamide. Adenosyl cobyrinate a,c diamide + 4 L-Glutamine + 4 ATP + 4 H2O <=> Adenosyl cobyrinate hexaamide + 4 L-Glutamate + 4 Orthophosphate + 4 ADP (R05225, EC 6.3.5.10). Catalysed by adenosylcobyric acid synthase: cbiP (LIV_1139).
(3) Adenosyl cobyrinate hexaamide => Adenosyl cobinamide. ATP + Adenosyl cobyrinate hexaamide + (R)-1-Aminopropan-2-ol <=> ADP + Orthophosphate + Adenosyl cobinamide (R07302, EC 6.3.1.10). Catalysed by adenosylcobinamide-phosphate synthase: LIV_1123.
(4) Adenosyl cobinamide => Adenosyl cobinamide phosphate. Adenosyl cobinamide + ATP <=> Adenosyl cobinamide phosphate + ADP (R05221, EC 2.7.1.156). Catalysed by adenosylcobinamide kinase / adenosylcobinamide-phosphate guanylyltransferase: LIV_1079. Alternatively: Adenosyl cobinamide + GTP <=> Adenosyl cobinamide phosphate + GDP (R06558, EC 2.7.1.156). Catalysed by adenosylcobinamide kinase / adenosylcobinamide-phosphate guanylyltransferase: LIV_1079.
* Alternative to steps 3-4: Adenosyl cobyrinate hexaamide => Adenosyl cobinamide phosphate. Adenosyl cobyrinate hexaamide + D-1-Aminopropan-2-ol O-phosphate + ATP <=> Adenosyl cobinamide phosphate + ADP + Orthophosphate (R06529, EC 6.3.1.10). Catalysed by adenosylcobinamide-phosphate synthase: LIV_1123.
(5) Adenosyl cobinamide phosphate => Adenosine-GDP-cobinamide. Adenosyl cobinamide phosphate + GTP <=> Adenosine-GDP-cobinamide + Diphosphate (R05222, EC 2.7.7.62). Catalysed by adenosylcobinamide kinase / adenosylcobinamide-phosphate guanylyltransferase: LIV_1079.
(6) New starting compound: Dimethylbenzimidazole => N1-(5-Phospho-alpha-D-ribosyl)-5,6-dimethylbenzimidazole. Reaction R04148. No gene is listed for this step.
(7) N1-(5-Phospho-alpha-D-ribosyl)-5,6-dimethylbenzimidazole => alpha-Ribazole. N1-(5-Phospho-alpha-D-ribosyl)-5,6-dimethylbenzimidazole + H2O <=> alpha-Ribazole + Orthophosphate (R04594, EC 3.1.3.73). Catalysed by alpha-ribazole phosphatase: LIV_1081.
(8) Adenosine-GDP-cobinamide + alpha-Ribazole => Cobamide coenzyme. Cobamide coenzyme + GMP <=> Adenosine-GDP-cobinamide + alpha-Ribazole (R05223, EC 2.7.8.26). Catalysed by adenosylcobinamide-GDP ribazoletransferase: LIV_1080.

## Reaction sequence 14 (genes listed for only part of it)
(1) Malonyl-[acyl-carrier protein] => Malonyl-[acp] methyl ester. Reaction R09543. No gene is listed for this step.
(2) Malonyl-[acp] methyl ester => 3-Ketoglutaryl-[acp] methyl ester. Malonyl-[acp] methyl ester + Malonyl-[acyl-carrier protein] <=> 3-Ketoglutaryl-[acp] methyl ester + CO2 + Acyl-carrier protein (R10115, EC 2.3.1.179). Catalysed by 3-oxoacyl-[acyl-carrier-protein] synthase II: LIV_2188.
(3) 3-Ketoglutaryl-[acp] methyl ester => 3-Hydroxyglutaryl-[acp] methyl ester. 3-Ketoglutaryl-[acp] methyl ester + NADPH + H+ <=> 3-Hydroxyglutaryl-[acp] methyl ester + NADP+ (R10116, EC 1.1.1.100). Catalysed by 3-oxoacyl-[acyl-carrier protein] reductase: LIV_0350, LIV_1345, fabG (LIV_1783).
(4) 3-Hydroxyglutaryl-[acp] methyl ester => Enoylglutaryl-[acp] methyl ester. 3-Hydroxyglutaryl-[acp] methyl ester <=> Enoylglutaryl-[acp] methyl ester + H2O (R10117, EC 4.2.1.59). Catalysed by 3-hydroxyacyl-[acyl-carrier-protein] dehydratase: LIV_2434.
(5) Enoylglutaryl-[acp] methyl ester => Glutaryl-[acp] methyl ester. Enoylglutaryl-[acp] methyl ester + NADPH + H+ <=> Glutaryl-[acp] methyl ester + NADP+ (R10118, EC 1.3.1.10). Catalysed by enoyl-[acyl-carrier protein] reductase I: LIV_0917.
(6) Glutaryl-[acp] methyl ester => 3-Ketopimeloyl-[acp] methyl ester. Glutaryl-[acp] methyl ester + Malonyl-[acyl-carrier protein] <=> 3-Ketopimeloyl-[acp] methyl ester + CO2 + Acyl-carrier protein (R10119, EC 2.3.1.179). Catalysed by 3-oxoacyl-[acyl-carrier-protein] synthase II: LIV_2188.
(7) 3-Ketopimeloyl-[acp] methyl ester => 3-Hydroxypimeloyl-[acp] methyl ester. 3-Ketopimeloyl-[acp] methyl ester + NADPH + H+ <=> 3-Hydroxypimeloyl-[acp] methyl ester + NADP+ (R10120, EC 1.1.1.100). Catalysed by 3-oxoacyl-[acyl-carrier protein] reductase: LIV_0350, LIV_1345, fabG.
(8) 3-Hydroxypimeloyl-[acp] methyl ester => Enoylpimeloyl-[acp] methyl ester. 3-Hydroxypimeloyl-[acp] methyl ester <=> Enoylpimeloyl-[acp] methyl ester + H2O (R10121, EC 4.2.1.59). Catalysed by 3-hydroxyacyl-[acyl-carrier-protein] dehydratase: LIV_2434.
(9) Enoylpimeloyl-[acp] methyl ester => Pimeloyl-[acyl-carrier protein] methyl ester. Enoylpimeloyl-[acp] methyl ester + NADPH + H+ <=> Pimeloyl-[acyl-carrier protein] methyl ester + NADP+ (R10122, EC 1.3.1.10). Catalysed by enoyl-[acyl-carrier protein] reductase I: LIV_0917.
(10) Pimeloyl-[acyl-carrier protein] methyl ester => Pimeloyl-[acyl-carrier protein]. Reaction R09725. No gene is listed for this step.

## Reaction sequence 15 (genes listed for only part of it)
(1) Uroporphyrinogen III => Precorrin 2. Reaction R03194 (LIV_1132), as in step 1 of reaction sequence 1.
(2) Precorrin 2 => Precorrin 3A. S-Adenosyl-L-methionine + Precorrin 2 <=> S-Adenosyl-L-homocysteine + Precorrin 3A + H+ (R03948, EC 2.1.1.130). Catalysed by precorrin-2/cobalt-factor-2 C20-methyltransferase: cbiL.
(3) Precorrin 3A => Precorrin 3B. Reaction R05217. No gene is listed for this step.
(4) Precorrin 3B => Precorrin 4. S-Adenosyl-L-methionine + Precorrin 3B <=> S-Adenosyl-L-homocysteine + Precorrin 4 (R05180, EC 2.1.1.131). Catalysed by precorrin-3B C17-methyltransferase / cobalt-factor III methyltransferase: cbiH.
(5) Precorrin 4 => Precorrin 5. S-Adenosyl-L-methionine + Precorrin 4 <=> S-Adenosyl-L-homocysteine + Precorrin 5 (R05181, EC 2.1.1.133). Catalysed by precorrin-4/cobalt-precorrin-4 C11-methyltransferase: cbiF.
(6) Precorrin 5 => Precorrin 6X. Reaction R05219. No gene is listed for this step.
(7) Precorrin 6X => Precorrin 6Y. Precorrin 6Y + NADP+ <=> Precorrin 6X + NADPH + H+ (R05150, EC 1.3.1.54). Catalysed by precorrin-6A/cobalt-precorrin-6A reductase: LIV_1131.
(8) Precorrin 6Y => Precorrin 8X. Reaction R05149. No gene is listed for this step.
(9) Precorrin 8X <=> Hydrogenobyrinate (R05177, EC 5.4.99.61). Catalysed by precorrin-8X/cobalt-precorrin-8 methylmutase: LIV_1124.
(10) Hydrogenobyrinate => Hydrogenobyrinate a,c diamide. Hydrogenobyrinate + 2 L-Glutamine + 2 ATP + 2 H2O <=> Hydrogenobyrinate a,c diamide + 2 Orthophosphate + 2 L-Glutamate + 2 ADP (R05224, EC 6.3.5.9). Catalysed by cobyrinic acid a,c-diamide synthase: cbiA.
(11) Hydrogenobyrinate a,c diamide => Cob(II)yrinate a,c diamide. Reaction R05227. No gene is listed for this step.

## Reaction sequence 16
(1) L-Glutamine => Carbamoyl phosphate. 2 ATP + L-Glutamine + HCO3- + H2O <=> 2 ADP + Orthophosphate + L-Glutamate + Carbamoyl phosphate (R00575, EC 6.3.5.5). Catalysed by carbamoyl-phosphate synthase large subunit: pyrAB (LIV_1811); carbamoyl-phosphate synthase small subunit: pyrAa (LIV_1812).
(2) Carbamoyl phosphate => N-Carbamoyl-L-aspartate. Carbamoyl phosphate + L-Aspartate <=> Orthophosphate + N-Carbamoyl-L-aspartate (R01397, EC 2.1.3.2). Catalysed by aspartate carbamoyltransferase catalytic subunit: pyrB (LIV_1814).
(3) N-Carbamoyl-L-aspartate => (S)-Dihydroorotate. (S)-Dihydroorotate + H2O <=> N-Carbamoyl-L-aspartate (R01993, EC 3.5.2.3). Catalysed by dihydroorotase: pyrC (LIV_1813).
(4) (S)-Dihydroorotate => Orotate. (S)-Dihydroorotate + NAD+ <=> Orotate + H+ + NADH (R01869, EC 1.3.1.14). Catalysed by dihydroorotate dehydrogenase electron transfer subunit: pyrDII (LIV_1810); dihydroorotate dehydrogenase (NAD+) catalytic subunit: pyrD (LIV_1809).
(5) Orotate + 5-Phospho-alpha-D-ribose 1-diphosphate => Orotidine 5'-phosphate. Orotidine 5'-phosphate + Diphosphate <=> Orotate + 5-Phospho-alpha-D-ribose 1-diphosphate (R01870, EC 2.4.2.10). Catalysed by orotate phosphoribosyltransferase: pyrE (LIV_1807).
(6) Orotidine 5'-phosphate => UMP. Orotidine 5'-phosphate <=> UMP + CO2 (R00965, EC 4.1.1.23). Catalysed by orotidine-5'-phosphate decarboxylase: pyrF (LIV_1808).

## Further reactions
* 5-Amino-6-(5'-phospho-D-ribitylamino)uracil => 5-Amino-6-(1-D-ribitylamino)uracil. 5-Amino-6-(5'-phospho-D-ribitylamino)uracil + H2O <=> 5-Amino-6-(1-D-ribitylamino)uracil + Orthophosphate (R07280, EC 3.1.3.104). Catalysed by 5-amino-6-(5-phospho-D-ribitylamino)uracil phosphatase: LIV_2248.
* Riboflavin => FMN. ATP + Riboflavin <=> ADP + FMN (R00549, EC 2.7.1.26). Catalysed by riboflavin kinase / FMN adenylyltransferase: ribC (LIV_1280).
* FMN => FAD. ATP + FMN <=> Diphosphate + FAD (R00161, EC 2.7.7.2). Catalysed by riboflavin kinase / FMN adenylyltransferase: ribC.
* Adenylyl-[sulfur-carrier protein] => Thiocarboxy-[sulfur-carrier protein]. [Enzyme]-S-sulfanylcysteine + Adenylyl-[sulfur-carrier protein] + Reduced acceptor <=> AMP + Thiocarboxy-[sulfur-carrier protein] + [Enzyme]-cysteine + Acceptor (R07461, EC 2.8.1.4). Catalysed by tRNA uracil 4-sulfurtransferase: LIV_1549.
* 2-Methoxy-6-all-trans-polyprenyl-1,4-benzoquinol => 5-Methoxy-2-methyl-3-(all-trans-polyprenyl)benzene-1,4-diol. S-Adenosyl-L-methionine + 2-Methoxy-6-all-trans-polyprenyl-1,4-benzoquinol <=> S-Adenosyl-L-homocysteine + 5-Methoxy-2-methyl-3-(all-trans-polyprenyl)benzene-1,4-diol (R09737, EC 2.1.1.201). Catalysed by demethylmenaquinone methyltransferase / 2-methoxy-6-polyprenyl-1,4-benzoquinol methylase: menH.
* D-Fructose 6-phosphate => D-Mannose 6-phosphate. D-Mannose 6-phosphate <=> D-Fructose 6-phosphate (R00772, EC 5.3.1.8). Catalysed by mannose-6-phosphate isomerase: LIV_2101.
* D-Glucose 1-phosphate => UDP-glucose. UTP + D-Glucose 1-phosphate <=> Diphosphate + UDP-glucose (R00289, EC 2.7.7.9). Catalysed by UTP--glucose-1-phosphate uridylyltransferase: LIV_1025.
* 2-Oxo-3-hydroxy-4-phosphobutanoate <=> O-Phospho-4-hydroxy-L-threonine. O-Phospho-4-hydroxy-L-threonine + 2-Oxoglutarate <=> 2-Oxo-3-hydroxy-4-phosphobutanoate + L-Glutamate (R05085, EC 2.6.1.52). Catalysed by phosphoserine aminotransferase: serC (LIV_2758).
* Thiamine => Thiamin diphosphate. ATP + Thiamine <=> AMP + Thiamin diphosphate (R00619, EC 2.7.6.2). Catalysed by thiamine pyrophosphokinase: LIV_1793.
* Dihydrolipoylprotein => Enzyme N6-(dihydrolipoyl)lysine. Dihydrolipoylprotein + Lipoyl-carrier protein E2 <=> Glycine cleavage system H + Enzyme N6-(dihydrolipoyl)lysine (R12432, EC 2.3.1.204). Catalysed by lipoyl-[GcvH]:protein N-lipoyltransferase: LIV_2479.
* D-Ribose 5-phosphate + D-Glyceraldehyde 3-phosphate + L-Glutamine => Pyridoxal phosphate. D-Ribose 5-phosphate + D-Glyceraldehyde 3-phosphate + L-Glutamine <=> Pyridoxal phosphate + L-Glutamate + 3 H2O + Orthophosphate (R10089, EC 4.3.3.6). Catalysed by pyridoxal 5'-phosphate synthase pdxS subunit: LIV_2091; pyridoxal 5'-phosphate synthase pdxT subunit: LIV_2092.
* Chorismate => 4-Amino-4-deoxychorismate. Chorismate + L-Glutamine <=> 4-Amino-4-deoxychorismate + L-Glutamate (R01716, EC 2.6.1.85). Catalysed by para-aminobenzoate synthetase component II: LIV_2702; para-aminobenzoate synthetase / 4-amino-4-deoxychorismate lyase: LIV_2703.
* 4-Amino-4-deoxychorismate => 4-Aminobenzoate. 4-Amino-4-deoxychorismate <=> 4-Aminobenzoate + Pyruvate (R05553, EC 4.1.3.38). Catalysed by para-aminobenzoate synthetase / 4-amino-4-deoxychorismate lyase: LIV_2703.
* Heme => Heme O. Heme + H2O + trans,trans-Farnesyl diphosphate <=> Heme O + Diphosphate (R07411, EC 2.5.1.141). Catalysed by heme o synthase: ctaB (LIV_2036).
* Heme O => Heme A. Heme O + H2O + 2 Acceptor <=> Heme A + 2 Reduced acceptor (R07412, EC 1.17.99.9). Catalysed by heme a synthase: ctaA (LIV_2037).
* GTP => 7,8-Dihydroneopterin 3'-triphosphate. GTP + H2O <=> 7,8-Dihydroneopterin 3'-triphosphate + Formate (R00424, EC 3.5.4.16). Catalysed by GTP cyclohydrolase IA: LIV_1913.
* NAD+ => NADP+. ATP + NAD+ <=> ADP + NADP+ (R00104, EC 2.7.1.23). Catalysed by NAD+ kinase: LIV_0915, LIV_1543.
* Dihydrofolate <=> Folate. Dihydrofolate + NAD+ <=> Folate + NADH + H+ (R02235, EC 1.5.1.3). Catalysed by dihydrofolate reductase: LIV_1851.
* Folate => Tetrahydrofolate. Tetrahydrofolate + 2 NAD+ <=> Folate + 2 NADH + 2 H+ (R00937, EC 1.5.1.3). Catalysed by dihydrofolate reductase: LIV_1851.
* Tetrahydrofolate <=> THF-L-glutamate. ATP + Tetrahydrofolate + L-Glutamate <=> ADP + Orthophosphate + THF-L-glutamate (R00942, EC 6.3.2.17). Catalysed by dihydrofolate synthase / folylpolyglutamate synthase: folC.
* Folate => Tetrahydrofolate. Tetrahydrofolate + 2 NADP+ <=> Folate + 2 NADPH + 2 H+ (R00940, EC 1.5.1.3). Catalysed by dihydrofolate reductase: LIV_1851.
* Dihydrofolate <=> Folate. Dihydrofolate + NADP+ <=> Folate + NADPH + H+ (R02236, EC 1.5.1.3). Catalysed by dihydrofolate reductase: LIV_1851.
* Enzyme N6-(dihydrolipoyl)lysine <=> Enzyme N6-(lipoyl)lysine. Enzyme N6-(dihydrolipoyl)lysine + NAD+ <=> Enzyme N6-(lipoyl)lysine + NADH + H+ (R07618, EC 1.8.1.4). Catalysed by dihydrolipoyl dehydrogenase: PdhD (LIV_1000), LIV_1322.
* Pyridoxal <=> Pyridoxal phosphate. ATP + Pyridoxal <=> ADP + Pyridoxal phosphate (R00174, EC 2.7.1.35). Catalysed by pyridoxine kinase: thiD (LIV_0605).
* L-Methionine => S-Adenosyl-L-methionine. Orthophosphate + Diphosphate + S-Adenosyl-L-methionine <=> ATP + L-Methionine + H2O (R00177, EC 2.5.1.6). Catalysed by S-adenosylmethionine synthetase: metK (LIV_1640).
* Nicotinamide => Nicotinate. Nicotinamide + H2O <=> Nicotinate + Ammonia (R01268, EC 3.5.1.19). Catalysed by nicotinamidase/pyrazinamidase: LIV_2484.
* Cob(I)alamin => Cobamide coenzyme. ATP + Cob(I)alamin <=> Triphosphate + Cobamide coenzyme (R01492, EC 2.5.1.154, 2.5.1.17). Catalysed by cob(I)alamin adenosyltransferase: LIV_1140; ethanolamine utilization cobalamin adenosyltransferase: LIV_1113.
* Pyridoxine <=> Pyridoxine phosphate. ATP + Pyridoxine <=> ADP + Pyridoxine phosphate (R01909, EC 2.7.1.35). Catalysed by pyridoxine kinase: thiD.
* L-Cysteine => [Enzyme]-S-sulfanylcysteine. [Enzyme]-cysteine + L-Cysteine <=> [Enzyme]-S-sulfanylcysteine + L-Alanine (R07460, EC 2.8.1.7). Catalysed by cysteine desulfurase: LIV_1469, LIV_1550, LIV_2003.
* Octanoic acid => [Lipoyl-carrier protein E2]-N6-octanoyl-L-lysine. ATP + Octanoic acid + Lipoyl-carrier protein E2 <=> [Lipoyl-carrier protein E2]-N6-octanoyl-L-lysine + AMP + Diphosphate (R12429, EC 6.3.1.20). Catalysed by lipoate---protein ligase: LIV_0703, LIV_0873.
* 7,8-Dihydrobiopterin => Tetrahydrobiopterin. Tetrahydrobiopterin + NADP+ <=> 7,8-Dihydrobiopterin + NADPH + H+ (R11765, EC 1.5.1.3). Catalysed by dihydrofolate reductase: LIV_1851.
* THF-polyglutamate <=> THF-polyglutamate. ATP + THF-polyglutamate(n) + L-Glutamate <=> ADP + Orthophosphate + THF-polyglutamate(n+1) (R04241, EC 6.3.2.17). Catalysed by dihydrofolate synthase / folylpolyglutamate synthase: folC.

Name of this pathway: Biosynthesis of cofactors - Listeria ivanovii subsp. ivanovii PAM 55
KEGG pathway liv01240
Class: Pathway map

## Modules complete in this genome
* Tetrahydrofolate biosynthesis, GTP => THF (M00126)
* Adenine ribonucleotide biosynthesis, IMP => ADP,ATP (M00049)
* Pyrimidine ribonucleotide biosynthesis, UMP => UDP/UTP,CDP/CTP (M00052)
* C1-unit interconversion, prokaryotes (M00140)
* NAD biosynthesis, aspartate => quinolinate => NAD (M00115)
* Menaquinone biosynthesis, chorismate (+ polyprenyl-PP) => menaquinol (M00116)
* Pantothenate biosynthesis, valine/L-aspartate => pantothenate (M00119)
* Coenzyme A biosynthesis, pantothenate => CoA (M00120)
* Molybdenum cofactor biosynthesis, GTP => molybdenum cofactor (M00880)
* Heme biosynthesis, bacteria, glutamyl-tRNA => coproporphyrin III => heme (M00926)
* Pyridoxal phosphate biosynthesis, R5P + glyceraldehyde-3P + glutamine => pyridoxal-P (M00916)
* Cobalamin biosynthesis, anaerobic, uroporphyrinogen III => sirohydrochlorin => cobyrinate a,c-diamide (M00924)
